Reactions with no subsystem in Wolbachia endosymbiont of Drosophila simulans wNo (part 2 of 2)
Subsystem of KBase model GCF_000376585.1, a genome-scale metabolic model of Wolbachia endosymbiont of Drosophila simulans wNo. It holds 193 reactions and 127 genes.

87. 13-methyl-3-oxo-tetra-decanoyl-ACP:NADP+ oxidoreductase, EC 1.1.1.0
   NADPH + H+ + 13-methyl-3-oxo-tetra-decanoyl-ACP ⇌ NADP + 13-methyl-3-hydroxy-tetra-decanoyl-ACP  (cytosol)
   Genes: WNO_RS04445

88. 13-methyl-3-hydroxy-tetra-decanoyl-ACP hydro-lyase, EC 4.2.1.0
   13-methyl-3-hydroxy-tetra-decanoyl-ACP → H2O + 13-methyl-trans-tetra-dec-2-enoyl-ACP  (cytosol)

89. 13-methyl-trans-tetra-dec-2-enoyl-ACP:NAD+ oxidoreductase (A-specific), EC 1.3.1.0
   NADH + H+ + 13-methyl-trans-tetra-dec-2-enoyl-ACP → NAD + 13-methyl-tetra-decanoyl-ACP  (cytosol)
   Genes: WNO_RS00295

90. 13-methyl-tetra-decanoyl-ACP:malonyl-[acyl-carrier-protein] C-acyltransferase (decarboxylating), EC 2.3.1.0
   Malonyl-acyl-carrierprotein- + 13-methyl-tetra-decanoyl-ACP → CO2 + ACP + 15-methyl-3-oxo-hexa-decanoyl-ACP  (cytosol)
   Genes: WNO_RS02195 and WNO_RS03905

91. 15-methyl-3-oxo-hexa-decanoyl-ACP:NADP+ oxidoreductase, EC 1.1.1.0
   NADPH + H+ + 15-methyl-3-oxo-hexa-decanoyl-ACP ⇌ NADP + 15-methyl-3-hydroxy-hexa-decanoyl-ACP  (cytosol)
   Genes: WNO_RS04445

92. 15-methyl-3-hydroxy-hexa-decanoyl-ACP hydro-lyase, EC 4.2.1.0
   15-methyl-3-hydroxy-hexa-decanoyl-ACP → H2O + 15-methyl-trans-hexa-dec-2-enoyl-ACP  (cytosol)

93. 15-methyl-trans-hexa-dec-2-enoyl-ACP:NAD+ oxidoreductase (A-specific), EC 1.3.1.0
   NADH + H+ + 15-methyl-trans-hexa-dec-2-enoyl-ACP → NAD + 15-methyl-hexa-decanoyl-ACP  (cytosol)
   Genes: WNO_RS00295

94. 4-methyl-3-oxo-pentanoyl-ACP:NADP+ oxidoreductase, EC 1.1.1.0
   NADPH + H+ + 4-methyl-3-oxo-pentanoyl-ACP ⇌ NADP + 4-methyl-3-hydroxy-pentanoyl-ACP  (cytosol)
   Genes: WNO_RS04445

95. 4-methyl-3-oxo-hexanoyl-ACP:NADP+ oxidoreductase, EC 1.1.1.0
   NADPH + H+ + 4-methyl-3-oxo-hexanoyl-ACP ⇌ NADP + 4-methyl-3-hydroxy-hexanoyl-ACP  (cytosol)
   Genes: WNO_RS04445

96. 4-methyl-3-hydroxy-hexanoyl-ACP hydro-lyase, EC 4.2.1.0
   4-methyl-3-hydroxy-hexanoyl-ACP → H2O + 4-methyl-trans-hex-2-enoyl-ACP  (cytosol)

97. 4-methyl-trans-hex-2-enoyl-ACP:NAD+ oxidoreductase (A-specific), EC 1.3.1.0
   NADH + H+ + 4-methyl-trans-hex-2-enoyl-ACP → NAD + 4-methyl-hexanoyl-ACP  (cytosol)
   Genes: WNO_RS00295

98. 4-methyl-hexanoyl-ACP:malonyl-[acyl-carrier-protein] C-acyltransferase (decarboxylating), EC 2.3.1.0
   Malonyl-acyl-carrierprotein- + 4-methyl-hexanoyl-ACP → CO2 + ACP + 6-methyl-3-oxo-octanoyl-ACP  (cytosol)
   Genes: WNO_RS02195 and WNO_RS03905

99. 6-methyl-3-oxo-octanoyl-ACP:NADP+ oxidoreductase, EC 1.1.1.0
   NADPH + H+ + 6-methyl-3-oxo-octanoyl-ACP ⇌ NADP + 6-methyl-3-hydroxy-octanoyl-ACP  (cytosol)
   Genes: WNO_RS04445

100. 6-methyl-3-hydroxy-octanoyl-ACP hydro-lyase, EC 4.2.1.0
   6-methyl-3-hydroxy-octanoyl-ACP → H2O + 6-methyl-trans-oct-2-enoyl-ACP  (cytosol)

101. 6-methyl-trans-oct-2-enoyl-ACP:NAD+ oxidoreductase (A-specific), EC 1.3.1.0
   NADH + H+ + 6-methyl-trans-oct-2-enoyl-ACP → NAD + 6-methyl-octanoyl-ACP  (cytosol)
   Genes: WNO_RS00295

102. 6-methyl-octanoyl-ACP:malonyl-[acyl-carrier-protein] C-acyltransferase (decarboxylating), EC 2.3.1.0
   Malonyl-acyl-carrierprotein- + 6-methyl-octanoyl-ACP → CO2 + ACP + 8-methyl-3-oxo-decanoyl-ACP  (cytosol)
   Genes: WNO_RS03905 and WNO_RS02195

103. 8-methyl-3-oxo-decanoyl-ACP:NADP+ oxidoreductase, EC 1.1.1.0
   NADPH + H+ + 8-methyl-3-oxo-decanoyl-ACP ⇌ NADP + 8-methyl-3-hydroxy-decanoyl-ACP  (cytosol)
   Genes: WNO_RS04445

104. 8-methyl-3-hydroxy-decanoyl-ACP hydro-lyase, EC 4.2.1.0
   8-methyl-3-hydroxy-decanoyl-ACP → H2O + 8-methyl-trans-dec-2-enoyl-ACP  (cytosol)

105. 8-methyl-trans-dec-2-enoyl-ACP:NAD+ oxidoreductase (A-specific), EC 1.3.1.0
   NADH + H+ + 8-methyl-trans-dec-2-enoyl-ACP → NAD + 8-methyl-decanoyl-ACP  (cytosol)
   Genes: WNO_RS00295

106. 8-methyl-decanoyl-ACP:malonyl-[acyl-carrier-protein] C-acyltransferase (decarboxylating), EC 2.3.1.0
   Malonyl-acyl-carrierprotein- + 8-methyl-decanoyl-ACP → CO2 + ACP + 10-methyl-3-oxo-dodecanoyl-ACP  (cytosol)
   Genes: WNO_RS03905 and WNO_RS02195

107. 10-methyl-3-oxo-dodecanoyl-ACP:NADP+ oxidoreductase, EC 1.1.1.0
   NADPH + H+ + 10-methyl-3-oxo-dodecanoyl-ACP ⇌ NADP + 10-methyl-3-hydroxy-dodecanoyl-ACP  (cytosol)
   Genes: WNO_RS04445

108. 10-methyl-3-hydroxy-dodecanoyl-ACP hydro-lyase, EC 4.2.1.0
   10-methyl-3-hydroxy-dodecanoyl-ACP → H2O + 10-methyl-trans-dodec-2-enoyl-ACP  (cytosol)

109. 10-methyl-trans-dodec-2-enoyl-ACP:NAD+ oxidoreductase (A-specific), EC 1.3.1.0
   NADH + H+ + 10-methyl-trans-dodec-2-enoyl-ACP → NAD + 10-methyl-dodecanoyl-ACP  (cytosol)
   Genes: WNO_RS00295

110. 10-methyl-dodecanoyl-ACP:malonyl-[acyl-carrier-protein] C-acyltransferase (decarboxylating), EC 2.3.1.0
   Malonyl-acyl-carrierprotein- + 10-methyl-dodecanoyl-ACP → CO2 + ACP + 12-methyl-3-oxo-tetra-decanoyl-ACP  (cytosol)
   Genes: WNO_RS02195 and WNO_RS03905

111. 12-methyl-3-oxo-tetra-decanoyl-ACP:NADP+ oxidoreductase, EC 1.1.1.0
   NADPH + H+ + 12-methyl-3-oxo-tetra-decanoyl-ACP ⇌ NADP + 12-methyl-3-hydroxy-tetra-decanoyl-ACP  (cytosol)
   Genes: WNO_RS04445

112. 12-methyl-3-hydroxy-tetra-decanoyl-ACP hydro-lyase, EC 4.2.1.0
   12-methyl-3-hydroxy-tetra-decanoyl-ACP → H2O + 12-methyl-trans-tetra-dec-2-enoyl-ACP  (cytosol)

113. 12-methyl-trans-tetra-dec-2-enoyl-ACP:NAD+ oxidoreductase (A-specific), EC 1.3.1.0
   NADH + H+ + 12-methyl-trans-tetra-dec-2-enoyl-ACP → NAD + 12-methyl-tetra-decanoyl-ACP  (cytosol)
   Genes: WNO_RS00295

114. 12-methyl-tetra-decanoyl-ACP:malonyl-[acyl-carrier-protein] C-acyltransferase (decarboxylating), EC 2.3.1.0
   Malonyl-acyl-carrierprotein- + 12-methyl-tetra-decanoyl-ACP → CO2 + ACP + 14-methyl-3-oxo-hexa-decanoyl-ACP  (cytosol)
   Genes: WNO_RS02195 and WNO_RS03905

115. 14-methyl-3-oxo-hexa-decanoyl-ACP:NADP+ oxidoreductase, EC 1.1.1.0
   NADPH + H+ + 14-methyl-3-oxo-hexa-decanoyl-ACP ⇌ NADP + 14-methyl-3-hydroxy-hexa-decanoyl-ACP  (cytosol)
   Genes: WNO_RS04445

116. 14-methyl-3-hydroxy-hexa-decanoyl-ACP hydro-lyase, EC 4.2.1.0
   14-methyl-3-hydroxy-hexa-decanoyl-ACP → H2O + 14-methyl-trans-hexa-dec-2-enoyl-ACP  (cytosol)

117. 14-methyl-trans-hexa-dec-2-enoyl-ACP:NAD+ oxidoreductase (A-specific), EC 1.3.1.0
   NADH + H+ + 14-methyl-trans-hexa-dec-2-enoyl-ACP → NAD + 14-methyl-hexa-decanoyl-ACP  (cytosol)
   Genes: WNO_RS00295

118. DNA replication
   → DNA replication  (cytosol)
   Genes: WNO_RS05135 and WNO_RS04900 and WNO_RS04080 and WNO_RS03000 and WNO_RS00005 and WNO_RS05395 and WNO_RS03105 and WNO_RS03080 and WNO_RS05080 and WNO_RS02465 and WNO_RS03585 and WNO_RS05650 and WNO_RS01840 and WNO_RS02225

119. aminopeptidase, EC 3.4.13.18
   H2O + gly-asp-L ⇌ Glycine + L-Aspartate  (cytosol)
   Genes: WNO_RS03145 or WNO_RS03400

120. Gly-Phe aminopeptidase, EC 3.4.11.2
   H2O + Gly-Phe ⇌ Glycine + L-Phenylalanine  (cytosol)
   Genes: WNO_RS03145 or WNO_RS03400

121. aminopeptidase, EC 3.4.13.18
   H2O + L-alanylglycine ⇌ Glycine + L-Alanine  (cytosol)
   Genes: WNO_RS03145 or WNO_RS03400

122. Gly-Try aminopeptidase, EC 3.4.11.2
   H2O + Gly-Tyr ⇌ Glycine + L-Tyrosine  (cytosol)
   Genes: WNO_RS03145 or WNO_RS03400

123. aminopeptidase, EC 3.4.13.18
   H2O + Gly-Gln ⇌ Glycine + L-Glutamine  (cytosol)
   Genes: WNO_RS03145 or WNO_RS03400

124. Gly-Cys aminopeptidase, EC 3.4.11.2
   H2O + Gly-Cys ⇌ Glycine + L-Cysteine  (cytosol)
   Genes: WNO_RS03145 or WNO_RS03400

125. methionyl aminopeptidase
   H2O + gly-glu-L ⇌ L-Glutamate + Glycine  (cytosol)
   Genes: WNO_RS03145 or WNO_RS03400

126. 10-Formyltetrahydrofolate:L-glutamate ligase (ADP-forming), EC 6.3.2.12, 6.3.2.17
   ATP + L-Glutamate + 10-Formyltetrahydrofolate → ADP + Phosphate + H+ + 10-Formyl-THF-L-glutamate  (cytosol)
   Genes: WNO_RS03040
   KEGG R01654

127. methionyl aminopeptidase
   H2O + ala-L-glu-L ⇌ L-Glutamate + L-Alanine  (cytosol)
   Genes: WNO_RS03145 or WNO_RS03400

128. 4-Hydroxy-L-glutamate:2-oxoglutarate aminotransferase, EC 2.6.1.23
   2-Oxoglutarate + 4-Hydroxy-L-glutamate ⇌ L-Glutamate + 4-Hydroxy-2-oxoglutarate  (cytosol)
   Genes: WNO_RS02590
   KEGG R03266

129. rxn11174
   Pyruvate + L-Glutamate → 2-Oxoglutarate + D-Alanine  (cytosol)

130. menaquinone biosynthesis protein-related, EC 2.5.1.64, 4.1.1.71, 4.1.3.-
   2-Oxoglutarate + H+ + Isochorismate → CO2 + Pyruvate + SHCHC  (cytosol)

131. 2-Acetolactate pyruvate-lyase (carboxylating), EC 2.2.1.6
   Pyruvate + 2-Hydroxyethyl-ThPP → TPP + ALCTT  (cytosol)
   KEGG R03050

132. methionyl aminopeptidase
   H2O + ala-L-Thr-L ⇌ L-Alanine + L-Threonine  (cytosol)
   Genes: WNO_RS03145 or WNO_RS03400

133. aminopeptidase, EC 3.4.13.18
   H2O + Ala-Gln ⇌ L-Alanine + L-Glutamine  (cytosol)
   Genes: WNO_RS03145 or WNO_RS03400

134. aminopeptidase, EC 3.4.13.18
   H2O + ala-L-asp-L ⇌ L-Alanine + L-Aspartate  (cytosol)
   Genes: WNO_RS03145 or WNO_RS03400

135. aminopeptidase, EC 3.4.13.18
   H2O + Ala-His ⇌ L-Alanine + L-Histidine  (cytosol)
   Genes: WNO_RS03145 or WNO_RS03400

136. methionyl aminopeptidase
   H2O + H+ + met-L-ala-L ⇌ L-Alanine + L-Methionine  (cytosol)
   Genes: WNO_RS03145 or WNO_RS03400

137. aminopeptidase, EC 3.4.13.18
   H2O + Gly-Met ⇌ Glycine + L-Methionine  (cytosol)
   Genes: WNO_RS03145 or WNO_RS03400

138. Gly-Leu aminopeptidase, EC 3.4.11.2
   H2O + Gly-Leu ⇌ Glycine + L-Leucine  (cytosol)
   Genes: WNO_RS03145 or WNO_RS03400

139. methionyl aminopeptidase
   H2O + gly-asn-L ⇌ Glycine + L-Asparagine  (cytosol)
   Genes: WNO_RS03145 or WNO_RS03400

140. Threonine dehydrogenase
   NADH + Acetate + Glycine + 2 H+ → H2O + NAD + L-Threonine  (cytosol)

141. Aspartate oxidase
   FAD + L-Aspartate → FADH2 + Iminoaspartate  (cytosol)

142. para-aminobenzoate synthetase component II
   L-Glutamine + Chorismate → Pyruvate + L-Glutamate + H+ + ABEE  (cytosol)

143. NAD kinase (dTTP), EC 2.7.1.23
   NAD + TTP ⇌ NADP + H+ + dTDP  (cytosol)
   Genes: WNO_RS01245

144. methionyl aminopeptidase
   H2O + gly-pro-L → Glycine + L-Proline  (cytosol)
   Genes: WNO_RS03145 or WNO_RS03400

145. NCAIR synthetase and NCAIR mutase
   ATP + H2CO3 + AIR → ADP + Phosphate + H+ + 5'-Phosphoribosyl-4-carboxy-5-aminoimidazole  (cytosol)
   Genes: WNO_RS02005 and WNO_RS03210

146. 14-methyl-trans-pentadec-2-enoyl-ACP:NAD+ oxidoreductase (A-specific), EC 1.3.1.0
   NADH + H+ + 14-methyl-trans-pentadec-2-enoyl-ACP → NAD + 14-methyl-pentadecanoyl-ACP  (cytosol)
   Genes: WNO_RS00295

147. Acetyl-CoA:carbon-dioxide ligase (ADP-forming), EC 6.4.1.2
   Acetyl-CoA + Carboxybiotin-carboxyl-carrier protein → Malonyl-CoA + Holo-[carboxylase]  (cytosol)
   Genes: WNO_RS02760
   KEGG R04386

148. 10-methyl-trans-undec-2-enoyl-ACP:NAD+ oxidoreductase (A-specific), EC 1.3.1.0
   NADH + H+ + 10-methyl-trans-undec-2-enoyl-ACP → NAD + 10-methyl-undecanoyl-ACP  (cytosol)
   Genes: WNO_RS00295

149. 10-methyl-undecanoyl-ACP:malonyl-[acyl-carrier-protein] C-acyltransferase (decarboxylating), EC 2.3.1.0
   Malonyl-acyl-carrierprotein- + 10-methyl-undecanoyl-ACP → CO2 + ACP + 12-methyl-3-oxo-tridecanoyl-ACP  (cytosol)
   Genes: WNO_RS02195 and WNO_RS03905

150. 12-methyl-3-oxo-tridecanoyl-ACP:NADP+ oxidoreductase, EC 1.1.1.0
   NADPH + H+ + 12-methyl-3-oxo-tridecanoyl-ACP ⇌ NADP + 12-methyl-3-hydroxy-tridecanoyl-ACP  (cytosol)
   Genes: WNO_RS04445

151. 6-methyl-trans-hept-2-enoyl-ACP:NAD+ oxidoreductase (A-specific), EC 1.3.1.0
   NADH + H+ + 6-methyl-trans-hept-2-enoyl-ACP → NAD + 6-methyl-heptanoyl-ACP  (cytosol)
   Genes: WNO_RS00295

152. 6-methyl-heptanoyl-ACP:malonyl-[acyl-carrier-protein] C-acyltransferase (decarboxylating), EC 2.3.1.0
   Malonyl-acyl-carrierprotein- + 6-methyl-heptanoyl-ACP → CO2 + ACP + 8-methyl-3-oxo-nonanoyl-ACP  (cytosol)
   Genes: WNO_RS02195 and WNO_RS03905

153. 8-methyl-3-oxo-nonanoyl-ACP:NADP+ oxidoreductase, EC 1.1.1.0
   NADPH + H+ + 8-methyl-3-oxo-nonanoyl-ACP ⇌ NADP + 8-methyl-3-hydroxy-nonanoyl-ACP  (cytosol)
   Genes: WNO_RS04445

154. guanylate kinase (GMP:dATP)
   H+ + dATP + GMP ⇌ GDP + dADP  (cytosol)
   Genes: WNO_RS01215

155. RNA transcription
   → RNA transcription  (cytosol)
   Genes: WNO_RS04400 and WNO_RS05965 and WNO_RS02810 and WNO_RS01355 and WNO_RS05150 and WNO_RS03250 and WNO_RS03360 and WNO_RS01115

156. Ferrocytochrome-c:oxygen oxidoreductase, EC 1.7.2.1, 1.9.3.1
   O2 + 4 H+ + 4 Cytochrome c2+ ⇌ 2 H2O + 4 Cytochrome c3+  (cytosol)
   Genes: WNO_RS00200 or WNO_RS00205 or WNO_RS04190
   KEGG R00081

157. aminopeptidase, EC 3.4.13.18
   H2O + Ala-Leu → L-Alanine + L-Leucine  (cytosol)
   Genes: WNO_RS03145 or WNO_RS03400

158. 2-octaprenyl-6-methoxyphenol hydroxylase
   O2 + 2-Octaprenyl-6-methoxyphenol → H2O + 2-Octaprenyl-6-methoxy-1,4-benzoquinone  (cytosol)
   Genes: WNO_RS00340

159. Protein biosynthesis
   → Protein biosynthesis  (cytosol)
   Genes: WNO_RS01625 and WNO_RS04375 and WNO_RS05795 and WNO_RS04325 and WNO_RS01300 and WNO_RS01250 and WNO_RS04365 and WNO_RS03435 and WNO_RS01705 and WNO_RS01415 and WNO_RS01855 and WNO_RS04390 and WNO_RS04140 and WNO_RS04405 and WNO_RS04305 and WNO_RS01410 and WNO_RS04315 and WNO_RS04370 and WNO_RS00810 and WNO_RS04285 and WNO_RS03490 and WNO_RS04300 and WNO_RS01645 and WNO_RS01295 and WNO_RS03535 and WNO_RS01340 and WNO_RS05775 and WNO_RS04335 and WNO_RS03660 and WNO_RS02105 and WNO_RS04320 and WNO_RS04160 and WNO_RS01620 and WNO_RS04085 and WNO_RS01850 and WNO_RS04855 and WNO_RS05810 and WNO_RS04345 and WNO_RS01305 and WNO_RS00150 and WNO_RS00230 and WNO_RS01370 and WNO_RS02950 and WNO_RS01375 and WNO_RS04330 and WNO_RS04360 and WNO_RS04350 and WNO_RS05910 and WNO_RS04290 and WNO_RS02370 and WNO_RS01845 and WNO_RS04310 and WNO_RS04340 and WNO_RS04575 and WNO_RS03430 and WNO_RS04645 and WNO_RS04295 and WNO_RS02040 and WNO_RS01695 and WNO_RS02540 and WNO_RS01275 and WNO_RS01000 and WNO_RS01365 and WNO_RS04395 and WNO_RS02805 and WNO_RS04280 and WNO_RS00180 and WNO_RS00985 and WNO_RS03915 and WNO_RS05200 and WNO_RS04165 and WNO_RS04355

160. 3-Oxooctodecanoyl-ACP:malonyl-[acyl-carrier-protein] C-acyltransferase (decarboxylating), EC 2.3.1.0
   hexadecanoyl-acp + Malonyl-acyl-carrierprotein- → CO2 + ACP + 3-Oxooctodecanoyl-ACP  (cytosol)
   Genes: WNO_RS03905 and WNO_RS02195

161. 3-Hydroxyoctodecanoyl-ACP:NADP+ oxidoreductase, EC 1.1.1.0
   NADPH + H+ + 3-Oxooctodecanoyl-ACP ⇌ NADP + 3-Hydroxyoctodecanoyl-ACP  (cytosol)
   Genes: WNO_RS04445

162. rxn04132
   H2O + 5-Hydroxyisourate → CO2 + H+ + (R)-Allantoin  (cytosol)
   KEGG R06063

163. D-mannose-6-phosphate aldose-ketose-isomerase, EC 5.3.1.8
   D-mannose-6-phosphate ⇌ D-fructose-6-phosphate  (cytosol)
   Genes: WNO_RS03290
   KEGG R00772

164. 4-methyl-trans-pent-2-enoyl-ACP:NAD+ oxidoreductase (A-specific), EC 1.3.1.0
   NADH + H+ + 4-methyl-trans-pent-2-enoyl-ACP → NAD + 4-methyl-pentanoyl-ACP  (cytosol)
   Genes: WNO_RS00295

165. 4-methyl-pentanoyl-ACP:malonyl-[acyl-carrier-protein] C-acyltransferase (decarboxylating), EC 2.3.1.0
   Malonyl-acyl-carrierprotein- + 4-methyl-pentanoyl-ACP → CO2 + ACP + 6-methyl-3-oxo-heptanoyl-ACP  (cytosol)
   Genes: WNO_RS02195 and WNO_RS03905

166. 6-methyl-3-oxo-heptanoyl-ACP:NADP+ oxidoreductase, EC 1.1.1.0
   NADPH + H+ + 6-methyl-3-oxo-heptanoyl-ACP ⇌ NADP + 6-methyl-3-hydroxy-heptanoyl-ACP  (cytosol)
   Genes: WNO_RS04445

167. 12-methyl-trans-tridec-2-enoyl-ACP:NAD+ oxidoreductase (A-specific), EC 1.3.1.0
   NADH + H+ + 12-methyl-trans-tridec-2-enoyl-ACP → NAD + 12-methyl-tridecanoyl-ACP  (cytosol)
   Genes: WNO_RS00295

168. 12-methyl-tridecanoyl-ACP:malonyl-[acyl-carrier-protein] C-acyltransferase (decarboxylating), EC 2.3.1.0
   Malonyl-acyl-carrierprotein- + 12-methyl-tridecanoyl-ACP → CO2 + ACP + 14-methyl-3-oxo-pentadecanoyl-ACP  (cytosol)
   Genes: WNO_RS03905 and WNO_RS02195

169. 14-methyl-3-oxo-pentadecanoyl-ACP:NADP+ oxidoreductase, EC 1.1.1.0
   NADPH + H+ + 14-methyl-3-oxo-pentadecanoyl-ACP ⇌ NADP + 14-methyl-3-hydroxy-pentadecanoyl-ACP  (cytosol)
   Genes: WNO_RS04445

170. glycerol-3-phosphate: acyl-coa acyltransferase (16:0), EC 2.3.1.15
   H+ + Glycerol-3-phosphate + Palmitoyl-CoA → CoA + 1-hexadecanoyl-sn-glycerol 3-phosphate  (cytosol)
   Genes: WNO_RS04040 and WNO_RS03910

171. palmitoyl-1-acylglycerol-3-phosphate O-acyltransferase, EC 2.3.1.51
   Palmitoyl-CoA + 1-hexadecanoyl-sn-glycerol 3-phosphate → CoA + 1,2-dihexadecanoyl-sn-glycerol 3-phosphate  (cytosol)
   Genes: WNO_RS03530

172. Dihydrolipoamide:NAD+ oxidoreductase, EC 1.8.1.4
   NAD + Dihydrolipoamide ⇌ NADH + H+ + Lipoamide  (cytosol)
   Genes: WNO_RS02730 or WNO_RS00170
   KEGG R01698

173. 8-methyl-trans-non-2-enoyl-ACP:NAD+ oxidoreductase (A-specific), EC 1.3.1.0
   NADH + H+ + 8-methyl-trans-non-2-enoyl-ACP → NAD + 8-methyl-nonanoyl-ACP  (cytosol)
   Genes: WNO_RS00295

174. 8-methyl-nonanoyl-ACP:malonyl-[acyl-carrier-protein] C-acyltransferase (decarboxylating), EC 2.3.1.0
   Malonyl-acyl-carrierprotein- + 8-methyl-nonanoyl-ACP → CO2 + ACP + 10-methyl-3-oxo-undecanoyl-ACP  (cytosol)
   Genes: WNO_RS03905 and WNO_RS02195

175. 10-methyl-3-oxo-undecanoyl-ACP:NADP+ oxidoreductase, EC 1.1.1.0
   NADPH + H+ + 10-methyl-3-oxo-undecanoyl-ACP ⇌ NADP + 10-methyl-3-hydroxy-undecanoyl-ACP  (cytosol)
   Genes: WNO_RS04445

176. rxn04133
   H2O + 5-Hydroxyisourate → CO2 + H+ + Allantoin  (cytosol)
   KEGG R06064

177. Cystathionine L-homocysteine-lyase (deaminating), EC 4.4.1.8
   H2O + Cystathionine → NH3 + Pyruvate + Homocysteine  (cytosol)
   Genes: WNO_RS04875
   KEGG R01285

178. trans-Octodec-2-enoyl-ACP:NAD+ oxidoreductase (A-specific), EC 1.3.1.0
   NADH + H+ + trans-Octodec-2-enoyl-ACP → NAD + Octodecanoyl-ACP  (cytosol)
   Genes: WNO_RS00295

179. D-glucose-6-phosphate aldose-ketose-isomerase, EC 5.3.1.9
   D-glucose-6-phosphate → D-fructose-6-phosphate  (cytosol)
   KEGG R00771

180. (S)-2-methylbutanoyl-CoA:oxygen 2,3-oxidoreductase, EC 1.3.99.2
   2 H2O + 2 Tiglyl-CoA → O2 + 2 2-Methylbutyryl-CoA  (cytosol)

181. rxn12060
   2 S-Adenosyl-homocysteine + 2 H+ + Theophylline → 2 S-Adenosyl-L-methionine + XAN  (cytosol)
   KEGG R08410

182. Spermidine synthase
   S-Adenosyl-L-methionine + Putrescine → CO2 + 5-Methylthioadenosine + Spermidine  (cytosol)

183. S-Adenosyl-L-methionine hydrolase, EC 3.3.1.2
   H+ + 5-Methylthioadenosine + L-Homoserine → H2O + S-Adenosyl-L-methionine  (cytosol)
   KEGG R00175

184. rxn12008, EC 2.5.1.-
   Isopentenyldiphosphate + all-trans-Heptaprenyl diphosphate → PPi + H+ + Farnesylfarnesylgeraniol  (cytosol)
   KEGG R05611

185. 4-hydroxy-benzyl-alcohol dehydrogenase
   NAD + 4-Hydroxy-benzylalcohol → NADH + H+ + p-Hydroxybenzaldehyde  (cytosol)

186. Adenosine 3',5'-bisphosphate 3'-phosphohydrolase, EC 3.1.3.7
   H2O + Adenosine 3-5-bisphosphate → Phosphate + AMP  (cytosol)
   KEGG R00188

187. coproporphyrinogen oxidase
   2 O2 + 2 H+ + CoproporphyrinogenIII → 2 CO2 + 2 H2O2 + ProtoporphyrinogenIX  (cytosol)

188. stearoyl-cardiolipin synthase
   2 Phosphatidylglycerol dioctadecanoyl → Glycerol + Stearoylcardiolipin (B. subtilis)  (cytosol)

189. (S)-2-Aceto-2-hydroxybutanoate pyruvate-lyase (carboxylating), EC 2.2.1.6
   2-Oxobutyrate + 2-Hydroxyethyl-ThPP → TPP + 2-Aceto-2-hydroxybutanoate  (cytosol)
   KEGG R04673

190. L-serine:NAD+ oxidoreductase (deaminating), EC 1.4.1.7
   NADH + NH3 + H+ + Hydroxypyruvate → H2O + NAD + L-Serine  (cytosol)
   KEGG R00581

191. rxn00050, EC 1.14.13.-
   2 Hydantoin-propionate → O2 + 2 H+ + 2 4-Imidazolone-5-propanoate  (cytosol)

192. hydrogen peroxide reductase (thioredoxin), EC 1.11.1.-
   H2O2 + trdrd → 2 H2O + trdox  (cytosol)
   Genes: WNO_RS01925

193. acetyl-phosphate ammonia:thioredoxin disulfide oxidoreductase(glycine-forming), EC 1.21.4.2
   H2O + NH3 + Acetylphosphate + trdox → Phosphate + Glycine + H+ + trdrd  (cytosol)
   KEGG R07226